Citric acid cycle in Stenotrophomonas maltophilia RR 10
Subsystem of AGORA2 Stenotrophomonas maltophilia RR 10, a genome-scale metabolic model of Stenotrophomonas maltophilia RR 10, version 2.01. It holds 20 reactions and 27 genes.

1. succinate dehyrdogenase (SUCD4), EC 1.3.99.1
   FADH2 + Ubiquinone-8 ⇌ FAD + Ubiquinol-8  (cytosol)
   Genes: (STMAL_RS0116445 and (STMAL_RS0116440 or WP_019338331.1)) or STMAL_RS0116430 or STMAL_RS0116435

2. aconitase (half-reaction A, Citrate hydro-lyase) (ACONTa), EC 4.2.1.3
   Citrate ⇌ cis-Aconitate + H2O  (cytosol)
   Genes: STMAL_RS0118170 or ((STMAL_RS0118155 or WP_019338551.1) and STMAL_RS0118155)

3. aconitase (half-reaction B, Isocitrate hydro-lyase) (ACONTb), EC 4.2.1.3
   cis-Aconitate + H2O ⇌ Isocitrate  (cytosol)
   Genes: STMAL_RS0118170 or ((WP_019338551.1 or STMAL_RS0118155) and STMAL_RS0118155)

4. isocitrate dehydrogenase NAD irreversible (ICDHxi)
   Isocitrate + NAD+ → 2-Oxoglutarate + CO2 + NADH  (cytosol)
   Genes: STMAL_RS0103400 or STMAL_RS0102365 or STMAL_RS0105465

5. Isocitrate Dehydrogenase (NADP) (ICDHy), EC 1.1.1.42
   Isocitrate + NADP+ → 2-Oxoglutarate + CO2 + NADPH  (cytosol)

6. Isocitrate lyase (ICL), EC 4.1.3.1
   Isocitrate → glyoxylate + Succinate  (cytosol)
   Genes: WP_019337654.1 or STMAL_RS0110920

7. succinate dehydrogenase (SUCD1), EC 1.3.5.2
   FAD + Succinate ⇌ FADH2 + Fumarate  (cytosol)
   Genes: STMAL_RS0116430 or STMAL_RS0116435 or ((WP_019338331.1 or STMAL_RS0116440) and STMAL_RS0116445 and unknown gene)

8. fumarate reductase (FRD2), EC 1.3.99.1
   Fumarate + Menaquinol 8 → Menaquinone 8 + Succinate  (cytosol)
   Genes: (WP_019338331.1 or STMAL_RS0116440) or unknown genes and STMAL_RS0116435 and unknown genes and STMAL_RS0116430) or ((STMAL_RS0116440 or WP_019338331.1) and STMAL_RS0116445)

9. Malate dehydrogenase (menaquinone 8 as acceptor) (MDH3), EC 1.1.5.4
   L-malate + Menaquinone 8 → Menaquinol 8 + Oxaloacetate  (cytosol)
   Genes: STMAL_RS0106090 or WP_019336986.1

10. citrate synthase (CS), EC 2.3.3.1, 2.3.3.16, 2.3.3.3
   Acetyl-CoA + H2O + Oxaloacetate → Citrate + CoA + H+  (cytosol)

11. Citrate Lyase (CITL), EC 4.1.3.6
   Citrate → Acetate + Oxaloacetate  (cytosol)

12. Malate Dehydrogenase (MDH), EC 1.1.1.299, 1.1.1.37
   L-malate + NAD+ ⇌ H+ + NADH + Oxaloacetate  (cytosol)
   Genes: (STMAL_RS0101470 or K7574_RS04220 [WP_004153634.1]) or (STMAL_RS0101470 or K7574_RS04220 [WP_004153634.1])

13. Oxaloacetate synthase, reversible (OAASr), EC 2.3.3.1, 2.3.3.3, 4.1.3.7
   Citrate + CoA + H+ ⇌ Acetyl-CoA + H2O + Oxaloacetate  (cytosol)
   Genes: STMAL_RS0120320 or (WP_019338809.1 or STMAL_RS0120650)

14. succinate dehydrogenase (irreversible) (SUCDi), EC 1.3.5.2
   Ubiquinone-8 + Succinate → Fumarate + Ubiquinol-8  (cytosol)
   Genes: (STMAL_RS0116440 or WP_019338331.1) or unknown genes and STMAL_RS0116435 and unknown gene and STMAL_RS0116430 and unknown gene) or ((STMAL_RS0116440 or WP_019338331.1) and STMAL_RS0116445)

15. fumarate reductase (FRD3), EC 1.3.99.1
   2-Demethylmenaquinol 8 + Fumarate → 2-Demethylmenaquinone 8 + Succinate  (cytosol)
   Genes: (STMAL_RS0116440 or WP_019338331.1) or (STMAL_RS0116435 and unknown gene and STMAL_RS0116430 and unknown genes or (STMAL_RS0116445 and (WP_019338331.1 or STMAL_RS0116440))

16. succinyl-CoA synthetase (ADP-forming) (SUCOAS), EC 6.2.1.5
   ATP + CoA + Succinate ⇌ ADP + phosphate + Succinyl-CoA  (cytosol)
   Genes: (STMAL_RS0101330 or STMAL_RS0117985) and (STMAL_RS0117980 or STMAL_RS0101335)

17. fumarate reductase (FRD7), EC 1.3.99.1
   Fumarate + Ubiquinol-8 → Ubiquinone-8 + Succinate  (cytosol)

18. Fumarase (FUM), EC 4.2.1.2
   Fumarate + H2O ⇌ L-malate  (cytosol)
   Genes: STMAL_RS0108835 or STMAL_RS0108715 or WP_019337381.1

19. (S)-Malate:FAD oxidoreductase, irreversible (MALFADOi)
   FAD + L-malate → FADH2 + Oxaloacetate  (cytosol)
   Genes: WP_019336986.1 or STMAL_RS0106090

20. Malate dehydrogenase (ubiquinone 8 as acceptor) (MDH2), EC 1.1.5.4
   L-malate + Ubiquinone-8 → Oxaloacetate + Ubiquinol-8  (cytosol)
   Genes: STMAL_RS0106090 or WP_019336986.1